filtered-Reactions.tbl (DriesClose/Validation-PaRMMoSaHN): formaldehyde assimilation II (assimilatory RuMP Cycle)
Organism: an organism or community that the file does not name
30 reactions and 13 genes.

1. D-Fructose 1-phosphate D-glyceraldehyde-3-phosphate-lyase, EC 4.1.2.13, 4.1.2.7
   D-fructose-1-phosphate ⇌ Glycerone-phosphate + D-Glyceraldehyde  (cytosol)
   Genes: EGBHEG_00765 or EGBHEG_16535
   KEGG R02568; MetaNetX MNXR99460

2. D-fructose-1,6-bisphosphate D-glyceraldehyde-3-phosphate-lyase (glycerone-phosphate-forming), EC 4.1.2.13, 4.1.2.7
   D-fructose-1,6-bisphosphate ⇌ Glycerone-phosphate + Glyceraldehyde3-phosphate  (cytosol)
   Genes: EGBHEG_00765 or EGBHEG_16535
   KEGG R01068; MetaNetX MNXR99459

3. Sedoheptulose 1,7-bisphosphate D-glyceraldehyde-3-phosphate-lyase, EC 4.1.2.13, 4.1.2.7
   Sedoheptulose 1,7-bisphosphate ⇌ Glycerone-phosphate + D-Erythrose4-phosphate  (cytosol)
   Genes: EGBHEG_00765 or EGBHEG_16535
   KEGG R01829; MetaNetX MNXR99461

4. beta-D-fructose-1,6-bisphosphate D-glyceraldehyde-3-phosphate-lyase (glycerone-phosphate-forming), EC 4.1.2.13, 4.1.2.7
   1,6-di-O-phosphonato-beta-D-fructofuranose ⇌ Glycerone-phosphate + Glyceraldehyde3-phosphate  (cytosol)
   Genes: EGBHEG_00765 or EGBHEG_16535

5. D-Fructose 6-phosphate:D-glyceraldehyde-3-phosphate glycolaldehyde transferase, EC 2.2.1.1
   D-fructose-6-phosphate + Glyceraldehyde3-phosphate ⇌ D-Xylulose5-phosphate + D-Erythrose4-phosphate  (cytosol)
   Genes: EGBHEG_03105 or EGBHEG_07880 or EGBHEG_07930 or EGBHEG_09055
   KEGG R01067; MetaNetX MNXR106812

6. Sedoheptulose-7-phosphate:D-glyceraldehyde-3-phosphate glycolaldehyde transferase, EC 2.2.1.1
   Glyceraldehyde3-phosphate + Sedoheptulose7-phosphate ⇌ ribose-5-phosphate + D-Xylulose5-phosphate  (cytosol)
   Genes: EGBHEG_03105 or EGBHEG_07880 or EGBHEG_07930 or EGBHEG_09055
   MetaNetX MNXR107105

7. sedoheptulose-7-phosphate:D-glyceraldehyde-3-phosphate glycolaldehydetransferase, EC 2.2.1.1
   ribose-5-phosphate + Aminofructose 6-phosphate ⇌ Sedoheptulose7-phosphate + Iminoerythrose 4-phosphate  (cytosol)
   Genes: EGBHEG_03105 or EGBHEG_07880 or EGBHEG_07930 or EGBHEG_09055
   MetaNetX MNXR110376

8. sedoheptulose-7-phosphate:D-glyceraldehyde-3-phosphate glyceronetransferase, EC 2.2.1.2
   Glyceraldehyde3-phosphate + Sedoheptulose7-phosphate ⇌ D-fructose-6-phosphate + D-Erythrose4-phosphate  (cytosol)
   Genes: EGBHEG_03100 or EGBHEG_07875 or EGBHEG_07925 or EGBHEG_09050
   KEGG R08575; MetaNetX MNXR112107

9. ATP:D-fructose-6-phosphate 1-phosphotransferase, EC 2.7.1.11
   ATP + D-fructose-6-phosphate → H+ + ADP + D-fructose-1,6-bisphosphate  (cytosol)
   Genes: EGBHEG_06845 or EGBHEG_18480
   KEGG R00756; MetaNetX MNXR106666

10. CTP:D-fructose-6-phosphate 1-phosphotransferase, EC 2.7.1.11
   CTP + D-fructose-6-phosphate → H+ + CDP + D-fructose-1,6-bisphosphate  (cytosol)
   Genes: EGBHEG_06845 or EGBHEG_18480
   KEGG R00767; MetaNetX MNXR106674

11. UTP:D-fructose-6-phosphate 1-phosphotransferase, EC 2.7.1.11
   UTP + D-fructose-6-phosphate → H+ + UDP + D-fructose-1,6-bisphosphate  (cytosol)
   Genes: EGBHEG_06845 or EGBHEG_18480
   KEGG R00769; MetaNetX MNXR106676

12. ITP:D-fructose-6-phosphate 1-phosphotransferase, EC 2.7.1.11
   ITP + D-fructose-6-phosphate → H+ + IDP + D-fructose-1,6-bisphosphate  (cytosol)
   Genes: EGBHEG_06845 or EGBHEG_18480
   KEGG R00770; MetaNetX MNXR106677

13. beta-D-Fructose 6-phosphate:D-glyceraldehyde-3-phosphate glycolaldehyde transferase, EC 2.2.1.1
   Glyceraldehyde3-phosphate + 6-O-phosphonato-beta-D-fructofuranose ⇌ D-Xylulose5-phosphate + D-Erythrose4-phosphate  (cytosol)
   Genes: EGBHEG_03105 or EGBHEG_07880 or EGBHEG_07930 or EGBHEG_09055

14. D-xylulose-5-phosphate:thiamin diphosphate glycolaldehydetransferase, EC 2.2.1.1
   TPP + D-Xylulose5-phosphate ⇌ Glyceraldehyde3-phosphate + 2-(1,2-Dihydroxyethyl)-TPP  (cytosol)
   Genes: EGBHEG_03105 or EGBHEG_07880 or EGBHEG_07930 or EGBHEG_09055
   KEGG R06861; MetaNetX MNXR110598

15. Sedoheptulose-7-phosphate:D-glyceraldehyde-3-phosphate glycolaldehyde transferase, EC 2.2.1.1
   Glyceraldehyde3-phosphate + Sedoheptulose7-phosphate ⇌ D-Xylulose5-phosphate + alpha-D-Ribose 5-phosphate  (cytosol)
   Genes: EGBHEG_03105 or EGBHEG_07880 or EGBHEG_07930 or EGBHEG_09055

16. sedoheptulose-7-phosphate:D-glyceraldehyde-3-phosphate glycolaldehydetransferase, EC 2.2.1.1
   Aminofructose 6-phosphate + alpha-D-Ribose 5-phosphate ⇌ Sedoheptulose7-phosphate + Iminoerythrose 4-phosphate  (cytosol)
   Genes: EGBHEG_03105 or EGBHEG_07880 or EGBHEG_07930 or EGBHEG_09055

17. ATP:Sedoheptulose 7-phosphate 1-phosphotransferase, EC 2.7.1.11
   ATP + Sedoheptulose7-phosphate → H+ + ADP + Sedoheptulose 1,7-bisphosphate  (cytosol)
   Genes: EGBHEG_06845 or EGBHEG_18480
   KEGG R01843; MetaNetX MNXR102510

18. CTP:Sedoheptulose 7-phosphate 1-phosphotransferase, EC 2.7.1.11
   CTP + Sedoheptulose7-phosphate → H+ + CDP + Sedoheptulose 1,7-bisphosphate  (cytosol)
   Genes: EGBHEG_06845 or EGBHEG_18480

19. UTP:Sedoheptulose 7-phosphate 1-phosphotransferase, EC 2.7.1.11
   UTP + Sedoheptulose7-phosphate → H+ + UDP + Sedoheptulose 1,7-bisphosphate  (cytosol)
   Genes: EGBHEG_06845 or EGBHEG_18480

20. ITP:Sedoheptulose 7-phosphate 1-phosphotransferase, EC 2.7.1.11
   ITP + Sedoheptulose7-phosphate → H+ + IDP + Sedoheptulose 1,7-bisphosphate  (cytosol)
   Genes: EGBHEG_06845 or EGBHEG_18480

21. D-Sedoheptulose-7-phosphate:thiamin diphosphate glycolaldehydetransferase, EC 2.2.1.1
   TPP + Sedoheptulose7-phosphate ⇌ ribose-5-phosphate + 2-(1,2-Dihydroxyethyl)-TPP  (cytosol)
   Genes: EGBHEG_03105 or EGBHEG_07880 or EGBHEG_07930 or EGBHEG_09055
   MetaNetX MNXR110600

22. D-Sedoheptulose-7-phosphate:thiamin diphosphate glycolaldehydetransferase, EC 2.2.1.1
   TPP + Sedoheptulose7-phosphate ⇌ 2-(1,2-Dihydroxyethyl)-TPP + alpha-D-Ribose 5-phosphate  (cytosol)
   Genes: EGBHEG_03105 or EGBHEG_07880 or EGBHEG_07930 or EGBHEG_09055

23. ATP:D-tagatose-6-phosphate 1-phosphotransferase, EC 2.7.1.11
   ATP + D-Tagatose 6-phosphate → H+ + ADP + D-Tagatose 1,6-biphosphate  (cytosol)
   Genes: EGBHEG_00460 or EGBHEG_06845 or EGBHEG_18480
   KEGG R03236; MetaNetX MNXR102509

24. CTP:D-Tagatose 6-phosphate 1-phosphotransferase, EC 2.7.1.11
   CTP + D-Tagatose 6-phosphate → H+ + CDP + D-Tagatose 1,6-biphosphate  (cytosol)
   Genes: EGBHEG_06845 or EGBHEG_18480
   KEGG R03237; MetaNetX MNXR108039

25. UTP:D-Tagatose 6-phosphate 1-phosphotransferase, EC 2.7.1.11
   UTP + D-Tagatose 6-phosphate → H+ + UDP + D-Tagatose 1,6-biphosphate  (cytosol)
   Genes: EGBHEG_06845 or EGBHEG_18480
   KEGG R03238; MetaNetX MNXR108040

26. ITP:D-Tagatose 6-phosphate 1-phosphotransferase, EC 2.7.1.11
   ITP + D-Tagatose 6-phosphate → H+ + IDP + D-Tagatose 1,6-biphosphate  (cytosol)
   Genes: EGBHEG_06845 or EGBHEG_18480
   KEGG R03239; MetaNetX MNXR108041

27. CTP:D-fructose-6-phosphate 1-phosphotransferase, EC 2.7.1.11
   CTP + 6-O-phosphonato-beta-D-fructofuranose → H+ + CDP + 1,6-di-O-phosphonato-beta-D-fructofuranose  (cytosol)
   Genes: EGBHEG_06845 or EGBHEG_18480

28. UTP:D-fructose-6-phosphate 1-phosphotransferase, EC 2.7.1.11
   UTP + 6-O-phosphonato-beta-D-fructofuranose → H+ + UDP + 1,6-di-O-phosphonato-beta-D-fructofuranose  (cytosol)
   Genes: EGBHEG_06845 or EGBHEG_18480

29. ITP:D-fructose-6-phosphate 1-phosphotransferase, EC 2.7.1.11
   ITP + 6-O-phosphonato-beta-D-fructofuranose → H+ + IDP + 1,6-di-O-phosphonato-beta-D-fructofuranose  (cytosol)
   Genes: EGBHEG_06845 or EGBHEG_18480

30. ATP:D-fructose-6-phosphate 1-phosphotransferase, EC 2.7.1.11
   ATP + 6-O-phosphonato-beta-D-fructofuranose → H+ + ADP + 1,6-di-O-phosphonato-beta-D-fructofuranose  (cytosol)
   Genes: EGBHEG_06845 or EGBHEG_18480

Genes: EGBHEG_06845, EGBHEG_18480, EGBHEG_03105, EGBHEG_07880, EGBHEG_07930, EGBHEG_09055, EGBHEG_00765, EGBHEG_16535, EGBHEG_03100, EGBHEG_07875, EGBHEG_07925, EGBHEG_09050, EGBHEG_00460